Pathway: Dioxin degradation - Alicycliphilus denitrificans K601
KEGG pathway adk00621
Organism: Alicycliphilus denitrificans K601 (Prokaryotes > Bacteria > Betaproteobacteria > Alicycliphilus)
Derived from the reference map by orthology, which does not show that the pathway is active here.
Only part of this genome's gene assignments is listed here.
Class: Metabolism > Xenobiotics biodegradation and metabolism

[Reactions]
- 2-Hydroxy-2,4-pentadienoate => 4-Hydroxy-2-oxopentanoate. 2-Hydroxy-2,4-pentadienoate + H2O <=> 4-Hydroxy-2-oxopentanoate (R02601, EC 4.2.1.80). Catalysed by 2-keto-4-pentenoate hydratase: Alide2_3206; 2-oxopent-4-enoate/cis-2-oxohex-4-enoate hydratase: Alide2_0282.
- 4-Hydroxy-2-oxopentanoate => Pyruvate + Acetaldehyde. Acetaldehyde + Pyruvate <=> 4-Hydroxy-2-oxopentanoate (R00750, EC 4.1.3.39). Catalysed by 4-hydroxy-2-oxovalerate/4-hydroxy-2-oxohexanoate aldolase: Alide2_0284.
- Acetaldehyde => Acetyl-CoA. Acetaldehyde + CoA + NAD+ <=> Acetyl-CoA + NADH + H+ (R00228, EC 1.2.1.10). Catalysed by acetaldehyde/propanal dehydrogenase: Alide2_0283.
- 2-Hydroxymuconate <=> gamma-Oxalocrotonate (R03966, EC 5.3.2.6). Catalysed by 4-oxalocrotonate tautomerase: Alide2_0287, Alide2_4448.
- gamma-Oxalocrotonate => 2-Hydroxy-2,4-pentadienoate. gamma-Oxalocrotonate <=> 2-Hydroxy-2,4-pentadienoate + CO2 (R02602, EC 4.1.1.77). Catalysed by 2-oxo-3-hexenedioate decarboxylase: Alide2_0285.
